model_modified (SysBioChalmers/EnzymeConstrained_humanModels): Transport, golgi apparatus
Organism: Homo sapiens
9 reactions and 3 genes.

reaction | equation | compartment | EC | gene rule | PMID
N-Acetyl-Galactosamine Intracellular Transport | N-acetylgalactosamine [Golgi apparatus] <=> N-acetylgalactosamine [cytosol] | several | - | - | -
Cholesterol Efflux (ATP Depedent), Golgi Apparatus | ATP [cytosol] + cholesterol [Golgi apparatus] + H2O [cytosol] => ADP [cytosol] + cholesterol [cytosol] + H+ [cytosol] + Pi [cytosol] | several | 2.8.2.2 | ABCA1 | 10655069, 12600718
Potassium Transport via Proton Antiport | H+ [Golgi apparatus] + K+ [cytosol] <=> H+ [cytosol] + K+ [Golgi apparatus] | several | 2.3.1.85 | SLC9A7 or SLC9A8 | 11279194, 15522866
Sodium Proton Antiporter (H:Na Is 1:1) | H+ [Golgi apparatus] + Na+ [cytosol] <=> H+ [cytosol] + Na+ [Golgi apparatus] | several | - | SLC9A7 or SLC9A8 | 11279194, 15522866
Ser/Thr Transport (from Golgi to Lysosome) | Protein-Linked Serine Or Threonine Residue (O-Glycosylation Site) [Golgi apparatus] <=> Protein-Linked Serine Or Threonine Residue (O-Glycosylation Site) [lysosome] | several | - | - | 10811962, 11161786
UDPglca Golgi Transport via UMP Antiport | UDP-glucuronate [Golgi apparatus] + UMP [cytosol] <=> UDP-glucuronate [cytosol] + UMP [Golgi apparatus] | several | - | - | -
Phytoceramide Transport, Golgi Apparatus | Phytoceramide [cytosol] => Phytoceramide [Golgi apparatus] | several | - | - | -
Dihydroceramide Transport, Golgi Apparatus | dihydroceramide pool [cytosol] => dihydroceramide pool [Golgi apparatus] | several | - | - | -
ADP/ATP Transporter, Golgi | ADP [Golgi apparatus] + ATP [cytosol] => ADP [cytosol] + ATP [Golgi apparatus] | several | - | - | -

Genes: ABCA1, SLC9A7, SLC9A8